Sulfur metabolism in Bacillus testis SIT10
Subsystem of EMBL GEMs Bacillus testis SIT10, a genome-scale metabolic model of Bacillus testis SIT10. It holds 3 reactions and 2 genes.
The model file names no subsystems; reactions are grouped by the subsystem or pathway that their identifiers have in BiGG, VMH, KEGG or MetaCyc, so a group may be only a fragment of its pathway.

reaction | equation | compartment | EC | gene rule | PMID
APSR: Adenosine 5'-phosphosulfate reductase; | Adenosine 5'-phosphosulfate + Reduced thioredoxin => AMP + 2 H+ + Sulfite + Oxidized thioredoxin | cytosol | 1.8.4.10 | WP_050615591.1 | -
FDMOtau: FMNH2 dependent monooxygenase | Reduced FMN + O2 + Taurine => Aminoacetaldehyde + FMN + H+ + H2O + Sulfite | cytosol | - | - | -
ALDD31: Aminoacetaldehyde oxidation | Aminoacetaldehyde + H2O + NAD+ => Glycine + 2 H+ + NADH | cytosol | - | WP_050614948.1 | -

Genes: WP_050614948.1, WP_050615591.1